AGORA2 Enterococcus faecium E2134: Vitamin B12 metabolism
Organism: Enterococcus faecium E2134
6 reactions.

- ATP + Cobinamide + proton <-> Adenosyl cobinamide + triphosphate(5-) in the cytosol. Cobinamide adenyltransferase (EC 2.5.1.17), no gene assigned.
- Adenosyl cobinamide + ATP -> Adenosyl cobinamide phosphate + ADP + proton in the cytosol. Adenosyl cobinamide kinase (EC 2.7.1.156), no gene assigned.
- Adenosyl cobinamide phosphate + GTP + proton -> Adenosine-GDP-cobinamide + Diphosphate in the cytosol. Adenosyl cobinamide phosphate guanyltransferase (EC 2.7.1.156), no gene assigned.
- Adenosine-GDP-cobinamide + N1-(alpha-D-ribosyl)-5,6-dimethylbenzimidazole -> Adenosylcobalamin + GMP + proton in the cytosol. Adenosylcobalamin 5-phosphate synthase (EC 3.1.3.73), no gene assigned.
- 2 S-Adenosyl-L-methionine + Coproporphyrinogen III -> 2 Carbon dioxide + 2 5-Deoxyadenosine + 2 L-methionine + Protoporphyrinogen IX in the cytosol. Oxygen Independent coproporphyrinogen-III oxidase (EC 1.3.99.22), no gene assigned.
- N1-(5-Phospho-alpha-D-ribosyl)-5,6-dimethylbenzimidazole + Water -> hydrogenphosphate + N1-(alpha-D-ribosyl)-5,6-dimethylbenzimidazole in the cytosol. alpha-ribazole 5-phosphate phosphatase (EC 3.1.3.-), no gene assigned.